Pathway: C5-Branched dibasic acid metabolism - Tolypothrix sp. PCC 7601
KEGG pathway toi00660
Organism: Tolypothrix sp. PCC 7601 (Prokaryotes > Bacteria > Cyanobacteriota > Tolypothrix)
Derived from the reference map by orthology, which does not show that the pathway is active here.
Only part of this genome's gene assignments is listed here.
Class: Metabolism > Carbohydrate metabolism

## Isoleucine biosynthesis, pyruvate => 2-oxobutanoate (module M00535, partly present)
Step 1: Pyruvate => (R)-2-Methylmalate. Reaction R07399.
Step 2: (R)-2-Methylmalate <=> 2-Methylmaleate. (R)-2-Methylmalate <=> 2-Methylmaleate + H2O (R03896, EC 4.2.1.35). Catalysed by 3-isopropylmalate/(R)-2-methylmalate dehydratase large subunit: leuC (HG267_15250); 3-isopropylmalate/(R)-2-methylmalate dehydratase small subunit: leuD (HG267_15255).
Step 3: 2-Methylmaleate <=> D-erythro-3-Methylmalate. 2-Methylmaleate + H2O <=> D-erythro-3-Methylmalate (R03898, EC 4.2.1.35). Catalysed by 3-isopropylmalate/(R)-2-methylmalate dehydratase large subunit: leuC; 3-isopropylmalate/(R)-2-methylmalate dehydratase small subunit: leuD.
Step 4: D-erythro-3-Methylmalate <=> 2-Oxobutanoate. 2-Oxobutanoate + CO2 + NADH + H+ <=> D-erythro-3-Methylmalate + NAD+ (R00994, EC 1.1.1.85). Catalysed by 3-isopropylmalate dehydrogenase: leuB (HG267_07435).

## Further reactions
  Pyruvate => (S)-2-Acetolactate. (S)-2-Acetolactate + CO2 <=> 2 Pyruvate (R00226, EC 2.2.1.6). Catalysed by acetolactate synthase I/II/III large subunit: ilvB (HG267_15205), HG267_18475; acetolactate synthase I/III small subunit: ilvN (HG267_23200).
  Itaconate <=> Itaconyl-CoA. ATP + Itaconate + CoA <=> ADP + Orthophosphate + Itaconyl-CoA (R02404, EC 6.2.1.5). Catalysed by succinyl-CoA synthetase alpha subunit: HG267_30715; succinyl-CoA synthetase beta subunit: HG267_30720.
